Lactobacillus reuteri strain RC-14 (Tjmoutinho/Lactobacillus): Purine metabolism
Organism: Limosilactobacillus reuteri
57 reactions and 41 genes.
The model file names no subsystems; reactions are grouped by the subsystem or pathway that their identifiers have in BiGG, VMH, KEGG or MetaCyc, so a group may be only a fragment of its pathway.

1. ATP phosphohydrolase (protein-secreting), EC 3.6.1.15, 3.6.1.3, 3.6.1.5
   H2O + ATP → ADP + Phosphate + H+  (cytosol)
   Genes: 1598_._370_._peg_._354 or 1598_._370_._peg_._733

2. guanosine-3',5'-bis(diphosphate) 3'-diphosphohydrolase, EC 3.1.7.2
   H2O + Guanosine 3',5'-bis(diphosphate) → PPi + GDP  (cytosol)
   Genes: 1598_._370_._peg_._1018

3. ATP:AMP phosphotransferase, EC 2.7.4.3
   ATP + AMP + H+ ⇌ 2 ADP  (cytosol)
   Genes: 1598_._370_._peg_._572

4. 2'-Deoxyguanosine 5'-triphosphate:oxydized-thioredoxin 2'-oxidoreductase, EC 1.17.4.2
   GTP + trdrd → H2O + dGTP + trdox  (cytosol)
   Genes: 1598_._370_._peg_._1181

5. ATP:dGDP phosphotransferase, EC 2.7.4.6
   ATP + dGDP ⇌ ADP + dGTP  (cytosol)
   Genes: 1598_._370_._peg_._734

6. 2'-Deoxyadenosine 5'-diphosphate:oxidized-thioredoxin 2'-oxidoreductase, EC 1.17.4.1
   ADP + trdrd ⇌ H2O + dADP + trdox  (cytosol)
   Genes: 1598_._370_._peg_._222 and 1598_._370_._peg_._223 and 1598_._370_._peg_._330

7. ATP:dAMP phosphotransferase, EC 2.7.4.11, 2.7.4.3
   ATP + H+ + dAMP ⇌ ADP + dADP  (cytosol)
   Genes: 1598_._370_._peg_._572

8. ATP:dADP phosphotransferase, EC 2.7.4.6
   ATP + dADP ⇌ ADP + dATP  (cytosol)
   Genes: 1598_._370_._peg_._734

9. 5-phosphoribosylamine:diphosphate phospho-alpha-D-ribosyltransferase (glutamate-amidating), EC 2.4.2.14
   H2O + L-Glutamine + PRPP → PPi + L-Glutamate + H+ + 5-Phosphoribosylamine  (cytosol)
   Genes: 1598_._370_._peg_._934

10. 5-Phospho-D-ribosylamine:glycine ligase (ADP-forming), EC 6.3.4.13
   ATP + Glycine + 5-Phosphoribosylamine → ADP + Phosphate + H+ + GAR  (cytosol)
   Genes: 1598_._370_._peg_._938

11. 10-Formyltetrahydrofolate:5'-phosphoribosylglycinamide formyltransferase, EC 2.1.2.2
   10-Formyltetrahydrofolate + GAR ⇌ H+ + Tetrahydrofolate + N-Formyl-GAR  (cytosol)
   Genes: 1598_._370_._peg_._936 or 1598_._370_._peg_._936

12. 10-Formyltetrahydrofolate:5'-phosphoribosyl-5-amino-4-imidazolecarboxamide formyltransferase, EC 2.1.2.3
   10-Formyltetrahydrofolate + AICAR ⇌ Tetrahydrofolate + FAICAR  (cytosol)
   Genes: 1598_._370_._peg_._937 and 1598_._370_._peg_._937

13. IMP 1,2-hydrolase (decyclizing), EC 2.1.2.3, 3.5.4.10
   H2O + IMP ⇌ FAICAR  (cytosol)
   Genes: 1598_._370_._peg_._937 and 1598_._370_._peg_._937

14. 5'-Phosphoribosylformylglycinamide:L-glutamine amido-ligase (ADP-forming), EC 6.3.5.3
   H2O + ATP + L-Glutamine + N-Formyl-GAR → ADP + Phosphate + L-Glutamate + H+ + 5'-Phosphoribosylformylglycinamidine  (cytosol)
   Genes: 1598_._370_._peg_._931 and 1598_._370_._peg_._932 and 1598_._370_._peg_._933

15. 2-(Formamido)-N1-(5-phosphoribosyl)acetamidine cyclo-ligase (ADP-forming), EC 6.3.3.1
   ATP + 5'-Phosphoribosylformylglycinamidine ⇌ ADP + Phosphate + H+ + AIR  (cytosol)
   Genes: 1598_._370_._peg_._935 or 1598_._370_._peg_._935

16. ATP:GDP phosphotransferase, EC 2.7.4.6
   ATP + GDP ⇌ ADP + GTP  (cytosol)
   Genes: 1598_._370_._peg_._734

17. Adenosine 5'-monophosphate phosphohydrolase, EC 3.1.3.5
   H2O + AMP → Phosphate + Adenosine  (cytosol)
   Genes: 1598_._370_._peg_._839

18. Adenosine ribohydrolase, EC 3.2.2.1, 3.2.2.7, 3.2.2.8
   H2O + Adenosine ⇌ D-Ribose + Adenine  (cytosol)
   Genes: 1598_._370_._peg_._1410

19. Xanthosine ribohydrolase, EC 3.2.2.1, 3.2.2.8
   H2O + Xanthosine ⇌ D-Ribose + XAN  (cytosol)
   Genes: 1598_._370_._peg_._1410

20. Inosine ribohydrolase, EC 3.2.2.1, 3.2.2.2, 3.2.2.8
   H2O + Inosine ⇌ D-Ribose + HYXN  (cytosol)
   Genes: 1598_._370_._peg_._1410

21. Guanosine ribohydrolase, EC 3.2.2.1, 3.2.2.8
   H2O + Guanosine ⇌ D-Ribose + Guanine  (cytosol)
   Genes: 1598_._370_._peg_._1410

22. guanosine:phosphate alpha-D-ribosyltransferase, EC 2.4.2.1, 2.4.2.15
   Phosphate + Guanosine ⇌ Guanine + Ribose 1-phosphate  (cytosol)
   Genes: 1598_._370_._peg_._1530

23. GMP:diphosphate 5-phospho-alpha-D-ribosyltransferase, EC 2.4.2.22, 2.4.2.7, 2.4.2.8
   PRPP + Guanine → PPi + H+ + GMP  (cytosol)
   Genes: 1598_._370_._peg_._1553 or 1598_._370_._peg_._892

24. inosine-5'-phosphate:NADP+ oxidoreductase (aminating), EC 1.6.6.8, 1.7.1.7
   NADPH + 2 H+ + GMP → NADP + NH3 + IMP  (cytosol)
   Genes: 1598_._370_._peg_._1487

25. IMP:L-aspartate ligase (GDP-forming), EC 6.3.4.4
   GTP + L-Aspartate + IMP → Phosphate + GDP + 2 H+ + Adenylosuccinate  (cytosol)
   Genes: 1598_._370_._peg_._1488

26. N6-(1,2-dicarboxyethyl)AMP AMP-lyase (fumarate-forming), EC 4.3.2.2
   Adenylosuccinate ⇌ AMP + Fumarate  (cytosol)
   Genes: 1598_._370_._peg_._929 or 1598_._370_._peg_._929

27. 1-(5'-Phosphoribosyl)-5-amino-4-(N-succinocarboxamide)-imidazole AMP-lyase, EC 4.3.2.2
   SAICAR ⇌ H+ + Fumarate + AICAR  (cytosol)
   Genes: 1598_._370_._peg_._929 or 1598_._370_._peg_._929

28. Inosine 5'-monophosphate phosphohydrolase, EC 3.1.3.5, 3.1.3.99
   H2O + IMP → Phosphate + Inosine  (cytosol)
   Genes: 1598_._370_._peg_._839

29. inosine:phosphate alpha-D-ribosyltransferase, EC 2.4.2.1, 2.4.2.15
   Phosphate + Inosine ⇌ HYXN + Ribose 1-phosphate  (cytosol)
   Genes: 1598_._370_._peg_._1530

30. IMP:diphosphate phospho-D-ribosyltransferase, EC 2.4.2.8
   PRPP + HYXN → PPi + H+ + IMP  (cytosol)
   Genes: 1598_._370_._peg_._1553 or 1598_._370_._peg_._892

31. IMP:NAD+ oxidoreductase, EC 1.1.1.205
   H2O + NAD + IMP ⇌ NADH + H+ + XMP  (cytosol)
   Genes: 1598_._370_._peg_._1532

32. Xanthosine 5'-phosphate phosphohydrolase, EC 3.1.3.5
   H2O + XMP → Phosphate + Xanthosine  (cytosol)
   Genes: 1598_._370_._peg_._839

33. Xanthosine:orthophosphate ribosyltransferase, EC 2.4.2.-, 2.4.2.1
   Phosphate + Xanthosine ⇌ XAN + Ribose 1-phosphate  (cytosol)
   Genes: 1598_._370_._peg_._1530

34. XMP:pyrophosphate phosphoribosyltransferase, EC 2.4.2.22, 2.4.2.8
   PRPP + XAN → PPi + H+ + XMP  (cytosol)
   Genes: (1598_._370_._peg_._1553 or 1598_._370_._peg_._892) or 1598_._370_._peg_._587

35. Adenosine:phosphate alpha-D-ribosyltransferase, EC 2.4.2.1
   Phosphate + Adenosine ⇌ Adenine + Ribose 1-phosphate  (cytosol)
   Genes: 1598_._370_._peg_._1530

36. AMP:diphosphate phospho-D-ribosyltransferase, EC 2.4.2.7, 2.4.2.8
   PRPP + Adenine → PPi + AMP + H+  (cytosol)
   Genes: 1598_._370_._peg_._1148

37. Deoxyadenosine:orthophosphate ribosyltransferase, EC 2.4.2.1
   Phosphate + Deoxyadenosine ⇌ Adenine + deoxyribose-1-phosphate  (cytosol)
   Genes: 1598_._370_._peg_._1530

38. Deoxyguanosine:orthophosphate ribosyltransferase, EC 2.4.2.1, 2.4.2.4
   Phosphate + Deoxyguanosine ⇌ Guanine + deoxyribose-1-phosphate  (cytosol)
   Genes: 1598_._370_._peg_._1530

39. Deoxyinosine:orthophosphate ribosyltransferase, EC 2.4.2.1, 2.4.2.4
   Phosphate + Deoxyinosine ⇌ HYXN + deoxyribose-1-phosphate  (cytosol)
   Genes: 1598_._370_._peg_._1530

40. urate-3-ribonucleoside:phosphate D-ribosyltransferase, EC 2.4.2.16
   Phosphate + Urate-3-ribonucleoside ⇌ Urate + Ribose 1-phosphate  (cytosol)
   Genes: 1598_._370_._peg_._1529

41. Guanosine 5'-monophosphate phosphohydrolase, EC 3.1.3.5
   H2O + GMP → Phosphate + Guanosine  (cytosol)
   Genes: 1598_._370_._peg_._839

42. ATP:GMP phosphotransferase, EC 2.7.4.8
   ATP + H+ + GMP ⇌ ADP + GDP  (cytosol)
   Genes: (1598_._370_._peg_._1668 or 1598_._370_._peg_._367) or (1598_._370_._peg_._1668 or 1598_._370_._peg_._367)

43. ATP:adenosine 5'-phosphotransferase, EC 2.7.1.20, 2.7.1.74
   ATP + Adenosine ⇌ ADP + AMP + H+  (cytosol)
   Genes: 1598_._370_._peg_._1768

44. 1-(5-Phosphoribosyl)-5-amino-4-carboxyimidazole:L-aspartate ligase (ADP-forming), EC 6.3.2.6
   ATP + L-Aspartate + 5'-Phosphoribosyl-4-carboxy-5-aminoimidazole → ADP + Phosphate + H+ + SAICAR  (cytosol)
   Genes: 1598_._370_._peg_._930 or 1598_._370_._peg_._935

45. ATP:IDP phosphotransferase, EC 2.7.4.6
   ATP + IDP ⇌ ADP + ITP  (cytosol)
   Genes: 1598_._370_._peg_._734

46. ADPribose ribophosphohydrolase, EC 3.6.1.-, 3.6.1.13, 3.6.1.21
   H2O + ADPribose → AMP + 2 H+ + ribose-5-phosphate  (cytosol)
   Genes: 1598_._370_._peg_._122 or 1598_._370_._peg_._194

47. ATP:GTP 3'-diphosphotransferase, EC 2.7.6.5
   ATP + GTP ⇌ AMP + 2 H+ + Guanosine 5'-triphosphate,3'-diphosphate  (cytosol)
   Genes: 1598_._370_._peg_._1018 or (1598_._370_._peg_._1477 or 1598_._370_._peg_._1570)

48. 2'-Deoxyguanosine 5'-diphosphate:oxidized-thioredoxin 2'-oxidoreductase, EC 1.17.4.1
   GDP + trdrd → H2O + dGDP + trdox  (cytosol)
   Genes: 1598_._370_._peg_._222 and 1598_._370_._peg_._223 and 1598_._370_._peg_._330

49. ATP:(d)GMP phosphotransferase, EC 2.7.4.12, 2.7.4.8
   ATP + H+ + dGMP ⇌ ADP + dGDP  (cytosol)
   Genes: (1598_._370_._peg_._1668 or 1598_._370_._peg_._367) or (1598_._370_._peg_._1668 or 1598_._370_._peg_._367)

50. ATP:carbamate phosphotransferase, EC 2.7.2.2
   ATP + CO2 + NH3 ⇌ ADP + 2 H+ + Carbamoylphosphate  (cytosol)
   Genes: 1598_._370_._peg_._1984

51. 5-Hydroxyisourate amidohydrolase, EC 3.5.2.17
   H2O + 5-Hydroxyisourate → H+ + 5-Hydroxy-2-oxo-4-ureido-2,5-dihydro-1H-imidazole-5-carboxylate  (cytosol)
   Genes: 1598_._370_._peg_._1540

52. rxn04457
   5-Hydroxy-2-oxo-4-ureido-2,5-dihydro-1H-imidazole-5-carboxylate → CO2 + (R)-Allantoin  (cytosol)

53. 2'-Deoxyadenosine 5'-triphosphate:oxydized-thioredoxin 2'-oxidoreductase, EC 1.17.4.2
   ATP + trdrd → H2O + dATP + trdox  (cytosol)
   Genes: 1598_._370_._peg_._1181

54. 2'-Deoxyguanosine 5'-monophosphate phosphohydrolase, EC 3.1.3.5
   H2O + dGMP → Phosphate + Deoxyguanosine  (cytosol)
   Genes: 1598_._370_._peg_._839

55. ATP:deoxyguanosine 5'-phosphotransferase, EC 2.7.1.113
   ATP + Deoxyguanosine ⇌ ADP + H+ + dGMP  (cytosol)
   Genes: ((1598_._370_._peg_._1809 or 1598_._370_._peg_._1841) and (1598_._370_._peg_._1809 or 1598_._370_._peg_._1841)) or (1598_._370_._peg_._1809 or 1598_._370_._peg_._1841)

56. ATP:deoxyadenosine 5'-phosphotransferase, EC 2.7.1.76
   ATP + Deoxyadenosine ⇌ ADP + H+ + dAMP  (cytosol)
   Genes: (1598_._370_._peg_._1809 or 1598_._370_._peg_._1841) and (1598_._370_._peg_._1809 or 1598_._370_._peg_._1841)

57. 2'-Deoxyadenosine 5'-monophosphate phosphohydrolase, EC 3.1.3.5
   H2O + dAMP → Phosphate + Deoxyadenosine  (cytosol)
   Genes: 1598_._370_._peg_._839